# Biosynthesis of secondary metabolites - Aristolochia californica (part 2 of 3)
KEGG pathway acak01110
Organism: Aristolochia californica (Eukaryotes > Plants > other Core angiosperms > Birthwort family)
Genes are placed on KEGG's reference pathway by orthology. The organism may not use every step.
Only part of this genome's gene assignments is listed here.

## Further reactions
* Cycloeucalenol <=> Obtusifoliol (R03775, EC 5.5.1.9). Catalysed by cycloeucalenol cycloisomerase: 137950493.
* 4alpha-Methyl-5alpha-ergosta-8,14,24(28)-trien-3beta-ol <=> 4alpha-Methylfecosterol. 4alpha-Methyl-5alpha-ergosta-8,14,24(28)-trien-3beta-ol + NADPH + H+ <=> 4alpha-Methylfecosterol + NADP+ (R07483, EC 1.3.1.70). Catalysed by Delta14-sterol reductase: 137955788.
* 4alpha-Carboxy-stigmasta-7,24(24(1))-dien-3beta-ol <=> Avenastenone. 4alpha-Carboxy-stigmasta-7,24(24(1))-dien-3beta-ol + NAD+ <=> Avenastenone + NADH + CO2 + H+ (R12376, EC 1.1.1.418). Catalysed by plant 3beta-hydroxysteroid-4alpha-carboxylate 3-dehydrogenase: 137943985, 137958659.
* 5-Dehydroavenasterol <=> Isofucosterol (R07487, EC 1.3.1.21). Catalysed by 7-dehydrocholesterol reductase: 137935867.
* 3beta-Hydroxyergosta-7,24(24(1))-dien-4alpha-carboxylate <=> Episterone. 3beta-Hydroxyergosta-7,24(24(1))-dien-4alpha-carboxylate + NAD+ <=> Episterone + NADH + CO2 + H+ (R12375, EC 1.1.1.418). Catalysed by plant 3beta-hydroxysteroid-4alpha-carboxylate 3-dehydrogenase: 137943985, 137958659.
* 5-Dehydroepisterol <=> 24-Methylenecholesterol (R07492, EC 1.3.1.21). Catalysed by 7-dehydrocholesterol reductase: 137935867.
* trans,trans-Farnesyl diphosphate <=> Presqualene diphosphate. 2 trans,trans-Farnesyl diphosphate <=> Diphosphate + Presqualene diphosphate (R00702, EC 2.5.1.21). Catalysed by farnesyl-diphosphate farnesyltransferase: 137944698.
* Presqualene diphosphate <=> Squalene. Presqualene diphosphate + NADPH + H+ <=> Diphosphate + Squalene + NADP+ (R02872, EC 2.5.1.21). Catalysed by farnesyl-diphosphate farnesyltransferase: 137944698.
* 4,4-Dimethyl-5alpha-cholesta-8,14,24-trien-3beta-ol <=> 14-Demethyllanosterol. 14-Demethyllanosterol + NADP+ <=> 4,4-Dimethyl-5alpha-cholesta-8,14,24-trien-3beta-ol + NADPH + H+ (R05639, EC 1.3.1.70). Catalysed by Delta14-sterol reductase: 137955788.
* (S)-Scoulerine <=> Isocorypalmine. S-Adenosyl-L-methionine + (S)-Scoulerine <=> S-Adenosyl-L-homocysteine + Isocorypalmine (R03835, EC 2.1.1.117). Catalysed by (S)-scoulerine 9-O-methyltransferase: 137937417.
* Isocorypalmine <=> (S)-Canadine. Isocorypalmine + [Reduced NADPH---hemoprotein reductase] + Oxygen <=> (S)-Canadine + [Oxidized NADPH---hemoprotein reductase] + 2 H2O (R04400, EC 1.14.19.68). Catalysed by (S)-stylopine/(S)-canadine/(S)-nandinine synthase: 137940221, 137942891, 137942892.
* gamma-Tocopherol <=> alpha-Tocopherol. S-Adenosyl-L-methionine + gamma-Tocopherol <=> S-Adenosyl-L-homocysteine + alpha-Tocopherol (R07236, EC 2.1.1.95). Catalysed by tocopherol O-methyltransferase: 137933949.
* delta-Tocopherol <=> beta-Tocopherol. delta-Tocopherol + S-Adenosyl-L-methionine <=> beta-Tocopherol + S-Adenosyl-L-homocysteine (R07504, EC 2.1.1.95). Catalysed by tocopherol O-methyltransferase: 137933949.
* gamma-Tocotrienol <=> alpha-Tocotrienol. S-Adenosyl-L-methionine + gamma-Tocotrienol <=> S-Adenosyl-L-homocysteine + alpha-Tocotrienol (R10491, EC 2.1.1.95). Catalysed by tocopherol O-methyltransferase: 137933949.
* delta-Tocotrienol <=> beta-Tocotrienol. S-Adenosyl-L-methionine + delta-Tocotrienol <=> S-Adenosyl-L-homocysteine + beta-Tocotrienol (R10492, EC 2.1.1.95). Catalysed by tocopherol O-methyltransferase: 137933949.
* Acetyl-CoA <=> Acetoacetyl-CoA. 2 Acetyl-CoA <=> CoA + Acetoacetyl-CoA (R00238, EC 2.3.1.16, 2.3.1.9). Catalysed by acetyl-CoA C-acetyltransferase: 137937140; acetyl-CoA acyltransferase 1: 137943737, 137954966.
* Isopentenyl phosphate <=> Isopentenyl diphosphate. ATP + Isopentenyl phosphate <=> ADP + Isopentenyl diphosphate (R10093, EC 2.7.4.26). Catalysed by isopentenyl phosphate kinase: 137953827.
* Echinocystic acid <=> Quillaic acid (R13150). Catalysed by echinocystic acid C23-oxidase: 137939149, 137966183, 137966562, 137966682, 137966687, 137966688.
* (S)-4-Amino-5-oxopentanoate <=> 5-Aminolevulinate. 5-Aminolevulinate <=> (S)-4-Amino-5-oxopentanoate (R02272, EC 5.4.3.8). Catalysed by glutamate-1-semialdehyde 2,1-aminomutase: 137962556.
* Coproporphyrinogen III <=> Protoporphyrinogen IX. Coproporphyrinogen III + Oxygen <=> Protoporphyrinogen IX + 2 CO2 + 2 H2O (R03220, EC 1.3.3.3). Catalysed by coproporphyrinogen III oxidase: 137953038.
* D-Ribulose 1,5-bisphosphate <=> 2-Phosphoglycolate + 3-Phospho-D-glycerate. D-Ribulose 1,5-bisphosphate + Oxygen <=> 3-Phospho-D-glycerate + 2-Phosphoglycolate (R03140, EC 4.1.1.39). Catalysed by ribulose-bisphosphate carboxylase small chain: 137945933.
* Glyoxylate + L-Glutamate <=> 2-Oxoglutarate + Glycine. Glycine + 2-Oxoglutarate <=> Glyoxylate + L-Glutamate (R00372, EC 2.6.1.44). Catalysed by alanine-glyoxylate transaminase / (R)-3-amino-2-methylpropionate-pyruvate transaminase: 137966233.
* Hydroxypyruvate <=> D-Glycerate. D-Glycerate + NAD+ <=> Hydroxypyruvate + NADH + H+ (R01388, EC 1.1.1.29, 1.1.1.81). Catalysed by glycerate dehydrogenase: 137944201; glyoxylate/hydroxypyruvate reductase: 137944330.
* Hydroxypyruvate <=> D-Glycerate. D-Glycerate + NADP+ <=> Hydroxypyruvate + NADPH + H+ (R01392, EC 1.1.1.79, 1.1.1.81). Catalysed by glyoxylate/hydroxypyruvate reductase: 137944330.
* D-Glycerate <=> 3-Phospho-D-glycerate. ATP + D-Glycerate <=> ADP + 3-Phospho-D-glycerate (R01514, EC 2.7.1.31). Catalysed by D-glycerate 3-kinase: 137945388.
* Glycine <=> Ammonia. Glycine + Tetrahydrofolate + NAD+ <=> 5,10-Methylenetetrahydrofolate + Ammonia + CO2 + NADH + H+ (R01221, EC 1.4.1.27). Catalysed by dihydrolipoyl dehydrogenase: 137958801; glycine cleavage system T protein (aminomethyltransferase): 137953140; glycine cleavage system H protein: 137951934, 137953822, 137967170.
* GTP <=> 2,5-Diamino-6-(5-phospho-D-ribosylamino)pyrimidin-4(3H)-one. GTP + 4 H2O <=> Formate + 2,5-Diamino-6-(5-phospho-D-ribosylamino)pyrimidin-4(3H)-one + 2 Orthophosphate (R00425, EC 3.5.4.25). Catalysed by 3,4-dihydroxy 2-butanone 4-phosphate synthase / GTP cyclohydrolase II: 137940513.
* D-Ribulose 5-phosphate <=> L-3,4-Dihydroxybutan-2-one 4-phosphate. D-Ribulose 5-phosphate <=> L-3,4-Dihydroxybutan-2-one 4-phosphate + Formate (R07281, EC 4.1.99.12). Catalysed by 3,4-dihydroxy 2-butanone 4-phosphate synthase / GTP cyclohydrolase II: 137940513.
* 6,7-Dimethyl-8-(D-ribityl)lumazine <=> Riboflavin. 2 6,7-Dimethyl-8-(D-ribityl)lumazine <=> Riboflavin + 5-Amino-6-(1-D-ribitylamino)uracil (R00066, EC 2.5.1.9). Catalysed by riboflavin synthase: 137962862.
* Riboflavin <=> FMN. ATP + Riboflavin <=> ADP + FMN (R00549, EC 2.7.1.26). Catalysed by riboflavin kinase / FMN hydrolase: 137958460.
* 2-Methoxy-6-all-trans-polyprenyl-1,4-benzoquinol <=> 5-Methoxy-2-methyl-3-(all-trans-polyprenyl)benzene-1,4-diol. S-Adenosyl-L-methionine + 2-Methoxy-6-all-trans-polyprenyl-1,4-benzoquinol <=> S-Adenosyl-L-homocysteine + 5-Methoxy-2-methyl-3-(all-trans-polyprenyl)benzene-1,4-diol (R09737, EC 2.1.1.201). Catalysed by 2-methoxy-6-polyprenyl-1,4-benzoquinol methylase: 137962667.
* 3,4-Dihydroxy-L-phenylalanine <=> 4,5-seco-Dopa. 3,4-Dihydroxy-L-phenylalanine + Oxygen <=> 4,5-seco-Dopa (R08836, EC 1.13.11.-). Catalysed by 4,5-DOPA dioxygenase extradiol: 137945987.
* (22S)-22-Hydroxycampest-4-en-3-one <=> 22alpha-Hydroxy-5alpha-campestan-3-one. (22S)-22-Hydroxycampest-4-en-3-one + NADPH + H+ <=> 22alpha-Hydroxy-5alpha-campestan-3-one + NADP+ (R07447, EC 1.3.1.22). Catalysed by steroid 5-alpha-reductase: 137965986.
* 6-Deoxotyphasterol <=> 6-Deoxocastasterone. 6-Deoxotyphasterol + NADPH + H+ + Oxygen <=> 6-Deoxocastasterone + NADP+ + H2O (R07474, EC 1.14.-.-). Catalysed by typhasterol/6-deoxotyphasterol 2alpha-hydroxylase: 137956661.
* Uroporphyrinogen III <=> Precorrin 2. 2 S-Adenosyl-L-methionine + Uroporphyrinogen III <=> 2 S-Adenosyl-L-homocysteine + Precorrin 2 (R03194, EC 2.1.1.107). Catalysed by uroporphyrin-III C-methyltransferase: 137963021.
* Sirohydrochlorin <=> Siroheme. Siroheme + 2 H+ <=> Fe2+ + Sirohydrochlorin (R02864, EC 4.99.1.4). Catalysed by sirohydrochlorin ferrochelatase: 137941799.
* (S)-Cheilanthifoline <=> Stylopine. (S)-Cheilanthifoline + [Reduced NADPH---hemoprotein reductase] + Oxygen <=> Stylopine + [Oxidized NADPH---hemoprotein reductase] + 2 H2O (R04690, EC 1.14.19.64). Catalysed by (S)-stylopine/(S)-canadine/(S)-nandinine synthase: 137940221, 137942891, 137942892.
* Indoleglycerol phosphate <=> Indole. Indoleglycerol phosphate <=> Indole + D-Glyceraldehyde 3-phosphate (R02340, EC 4.2.1.20). Catalysed by tryptophan synthase beta chain: 137940002.
* 3-Dehydroquinate <=> 3-Dehydroshikimate. 3-Dehydroquinate <=> 3-Dehydroshikimate + H2O (R03084, EC 4.2.1.10). Catalysed by 3-dehydroquinate dehydratase / shikimate dehydrogenase: 137955355.
* 3-Dehydroshikimate <=> Shikimate. Shikimate + NADP+ <=> 3-Dehydroshikimate + NADPH + H+ (R02413, EC 1.1.1.25). Catalysed by 3-dehydroquinate dehydratase / shikimate dehydrogenase: 137955355.
* Shikimate <=> Shikimate 3-phosphate. ATP + Shikimate <=> ADP + Shikimate 3-phosphate (R02412, EC 2.7.1.71). Catalysed by shikimate kinase: 137936764.
* (R)-5-Phosphomevalonate <=> (R)-5-Diphosphomevalonate. ATP + (R)-5-Phosphomevalonate <=> ADP + (R)-5-Diphosphomevalonate (R03245, EC 2.7.4.2). Catalysed by phosphomevalonate kinase: 137944820.
* p-Coumaroyl-CoA <=> Naringenin chalcone. p-Coumaroyl-CoA + 3 Malonyl-CoA <=> Naringenin chalcone + 4 CoA + 3 CO2 (R01613, EC 2.3.1.74). Catalysed by chalcone synthase: 137962109.
* 3-Methyl-2-oxobutanoic acid <=> 2-Dehydropantoate. 5,10-Methylenetetrahydrofolate + 3-Methyl-2-oxobutanoic acid + H2O <=> Tetrahydrofolate + 2-Dehydropantoate (R01226, EC 2.1.2.11). Catalysed by 3-methyl-2-oxobutanoate hydroxymethyltransferase: 137955806.
* L-Aspartate <=> beta-Alanine. L-Aspartate <=> beta-Alanine + CO2 (R00489, EC 4.1.1.15). Catalysed by glutamate decarboxylase: 137955596.
* L-Tyrosine <=> N-Hydroxy-L-tyrosine. L-Tyrosine + Oxygen + [Reduced NADPH---hemoprotein reductase] <=> N-Hydroxy-L-tyrosine + [Oxidized NADPH---hemoprotein reductase] + H2O (R00730, EC 1.14.14.36). Catalysed by tyrosine N-monooxygenase: 137966491.
* N-Hydroxy-L-tyrosine <=> N,N-Dihydroxy-L-tyrosine. N-Hydroxy-L-tyrosine + Oxygen + [Reduced NADPH---hemoprotein reductase] <=> N,N-Dihydroxy-L-tyrosine + [Oxidized NADPH---hemoprotein reductase] + H2O (R04460, EC 1.14.14.36). Catalysed by tyrosine N-monooxygenase: 137966491.
* N,N-Dihydroxy-L-tyrosine <=> (E)-4-Hydroxyphenylacetaldoxime. N,N-Dihydroxy-L-tyrosine <=> (E)-4-Hydroxyphenylacetaldehyde oxime + CO2 + H2O (R07190, EC 1.14.14.36). Catalysed by tyrosine N-monooxygenase: 137966491.
* (S)-Norcoclaurine <=> (S)-Coclaurine. S-Adenosyl-L-methionine + (S)-Norcoclaurine <=> S-Adenosyl-L-homocysteine + (S)-Coclaurine (R05123, EC 2.1.1.128). Catalysed by (RS)-norcoclaurine 6-O-methyltransferase: 137942562, 137943742, 137943766, 137957057, 137957072.
* 3'-Hydroxy-N-methyl-(S)-coclaurine <=> (S)-Reticuline. S-Adenosyl-L-methionine + 3'-Hydroxy-N-methyl-(S)-coclaurine <=> S-Adenosyl-L-homocysteine + (S)-Reticuline + H+ (R03832, EC 2.1.1.116). Catalysed by 3'-hydroxy-N-methyl-(S)-coclaurine 4'-O-methyltransferase: 137962104.
* N-Acetylserotonin <=> Melatonin. S-Adenosyl-L-methionine + N-Acetylserotonin <=> S-Adenosyl-L-homocysteine + Melatonin (R03130, EC 2.1.1.4). Catalysed by caffeic acid 3-O-methyltransferase / acetylserotonin O-methyltransferase / flavone 3'-O-methyltransferase: 137948087.
* Phenylpyruvate <=> L-Phenylalanine. L-Phenylalanine + 2-Oxoglutarate <=> Phenylpyruvate + L-Glutamate (R00694, EC 2.6.1.1, 2.6.1.9). Catalysed by aspartate aminotransferase, chloroplastic: 137945457; histidinol-phosphate aminotransferase: 137955679; aspartate aminotransferase, cytoplasmic: 137950096; aspartate aminotransferase, mitochondrial: 137961962; bifunctional aspartate aminotransferase and glutamate/aspartate-prephenate aminotransferase: 137936519.
* O-Acetyl-L-serine + Hydrogen sulfide <=> L-Cysteine. O-Acetyl-L-serine + Hydrogen sulfide <=> L-Cysteine + Acetate (R00897, EC 2.5.1.47). Catalysed by cysteine synthase: 137967081, 137967099, 137967143; L-3-cyanoalanine synthase/ cysteine synthase: 137938600.
* p-Coumaroyl-CoA <=> Isoliquiritigenin. p-Coumaroyl-CoA + 3 Malonyl-CoA + NADPH + H+ <=> Isoliquiritigenin + 4 CoA + 3 CO2 + NADP+ + H2O (R06568, EC 2.3.1.170). Catalysed by chalcone synthase: 137962109.
* L-Glutamate + L-Cysteine => gamma-L-Glutamyl-L-cysteine. ATP + L-Glutamate + L-Cysteine <=> ADP + Orthophosphate + gamma-L-Glutamyl-L-cysteine (R00894, EC 6.3.2.2). Catalysed by glutamate---cysteine ligase: 137938612, 137943890.
* beta-Sitosterol <=> Stigmasterol. beta-Sitosterol + NADPH + H+ + Oxygen <=> Stigmasterol + NADP+ + 2 H2O (R07489, EC 1.14.19.41). Catalysed by sterol 22-desaturase: 137934224.
* 24-epi-Campesterol <=> Brassicasterol. 24-epi-Campesterol + NADPH + H+ + Oxygen <=> Brassicasterol + NADP+ + 2 H2O (R11097, EC 1.14.19.41). Catalysed by sterol 22-desaturase: 137934224.
* Campest-4-en-3-one <=> 5alpha-Campestan-3-one. Campest-4-en-3-one + NADPH + H+ <=> 5alpha-Campestan-3-one + NADP+ (R07429, EC 1.3.1.22). Catalysed by steroid 5-alpha-reductase: 137965986.
* Typhasterol <=> Castasterone. Typhasterol + NADPH + H+ + Oxygen <=> Castasterone + NADP+ + H2O (R07470, EC 1.14.-.-). Catalysed by typhasterol/6-deoxotyphasterol 2alpha-hydroxylase: 137956661.
* trans,trans-Farnesyl diphosphate <=> S-Farnesyl protein. trans,trans-Farnesyl diphosphate + Protein-cysteine <=> S-Farnesyl protein + Diphosphate (R09844, EC 2.5.1.58). Catalysed by protein farnesyltransferase subunit beta: 137936341; protein farnesyltransferase/geranylgeranyltransferase type-1 subunit alpha: 137958391.
* S-Farnesyl protein <=> Protein C-terminal S-farnesyl-L-cysteine. S-Farnesyl protein + H2O <=> Protein C-terminal S-farnesyl-L-cysteine + Peptide (R09845, EC 3.4.24.84, 3.4.22.-). Catalysed by intramembrane prenyl-peptidase: 137959759.
* Protein C-terminal S-farnesyl-L-cysteine <=> Protein C-terminal S-farnesyl-L-cysteine methyl ester. S-Adenosyl-L-methionine + Protein C-terminal S-farnesyl-L-cysteine <=> S-Adenosyl-L-homocysteine + Protein C-terminal S-farnesyl-L-cysteine methyl ester (R04496, EC 2.1.1.100). Catalysed by protein-S-isoprenylcysteine O-methyltransferase: 137945731.
* Farnesylcysteine <=> 2-trans,6-trans-Farnesal. Farnesylcysteine + Oxygen + H2O <=> 2-trans,6-trans-Farnesal + L-Cysteine + Hydrogen peroxide (R09562, EC 1.8.3.5, 1.8.3.6). Catalysed by prenylcysteine oxidase / farnesylcysteine lyase: 137946320.
* Acetyl-CoA + Oxaloacetate <=> Citrate. ATP + Citrate + CoA <=> ADP + Orthophosphate + Acetyl-CoA + Oxaloacetate (R00352, EC 2.3.3.8). Catalysed by ATP citrate (pro-S)-lyase: 137958565.
* Acetaldehyde <=> Acetate. Acetaldehyde + NAD+ + H2O <=> Acetate + NADH + H+ (R00710, EC 1.2.1.3). Catalysed by aldehyde dehydrogenase (NAD+): 137940371, 137958842; aldehyde dehydrogenase family 7 member A1: 137960103.
* Acetate <=> Acetyl-CoA. ATP + Acetate + CoA <=> AMP + Diphosphate + Acetyl-CoA (R00235, EC 6.2.1.1). Catalysed by acetate/butyrate---CoA ligase: 137955437.
* Propanoyl-CoA + Acetyl-CoA <=> 2-Methylacetoacetyl-CoA. Propanoyl-CoA + Acetyl-CoA <=> CoA + 2-Methylacetoacetyl-CoA (R00927, EC 2.3.1.16). Catalysed by acetyl-CoA acyltransferase 1: 137943737, 137954966.
* cis-beta-D-Glucosyl-2-hydroxycinnamate <=> cis-2-Hydroxycinnamate. cis-beta-D-Glucosyl-2-hydroxycinnamate + H2O <=> cis-2-Hydroxycinnamate + D-Glucose (R04998, EC 3.2.1.21). Catalysed by beta-glucosidase: 137940224, 137940452, 137943885, 137945371, 137950929, 137956327, 137962033; beta-glucosidase: 137960607, 137963211; beta-glucosidase: 137935963, 137948325, 137955117, 137955876, 137963092.
* trans-Cinnamate <=> Cinnamoyl-CoA. ATP + trans-Cinnamate + CoA <=> AMP + Diphosphate + Cinnamoyl-CoA (R02255, EC 6.2.1.12). Catalysed by 4-coumarate--CoA ligase: 137957969.
* Cinnamoyl-CoA <=> p-Coumaroyl-CoA. Cinnamoyl-CoA + [Reduced NADPH---hemoprotein reductase] + Oxygen <=> p-Coumaroyl-CoA + [Oxidized NADPH---hemoprotein reductase] + H2O (R08815, EC 1.14.14.91). Catalysed by trans-cinnamate 4-monooxygenase: 137943258.
* p-Coumaroyl-CoA <=> p-Coumaroyl quinic acid. p-Coumaroyl-CoA + Quinate <=> CoA + p-Coumaroyl quinic acid (R07432, EC 2.3.1.133). Catalysed by shikimate O-hydroxycinnamoyltransferase: 137940070, 137940805, 137958311, 137960329, 137962136, 137963591.
* Caffeoyl-CoA <=> Chlorogenate. Caffeoyl-CoA + Quinate <=> CoA + Chlorogenate (R01945, EC 2.3.1.133). Catalysed by shikimate O-hydroxycinnamoyltransferase: 137940070, 137940805, 137958311, 137960329, 137962136, 137963591.
* Caffeoyl-CoA <=> Eriodictyol chalcone. Caffeoyl-CoA + 3 Malonyl-CoA <=> Eriodictyol chalcone + 4 CoA + 3 CO2 (R07988, EC 2.3.1.74). Catalysed by chalcone synthase: 137962109.
* Very-long-chain acyl-CoA + Malonyl-CoA <=> Very-long-chain 3-oxoacyl-CoA. Very-long-chain acyl-CoA + Malonyl-CoA <=> Very-long-chain 3-oxoacyl-CoA + CO2 + CoA (R10825, EC 2.3.1.199). Catalysed by 3-ketoacyl-CoA synthase: 137955701, 137955755, 137956057, 137965488, 137965840.
* Malonyl-CoA <=> Dodecanoyl-[acyl-carrier protein]. Malonyl-CoA + Acetyl-CoA <=> Dodecanoyl-[acyl-carrier protein] (R11671). Catalysed by 3-oxoacyl-[acyl-carrier protein] reductase: 137962938; enoyl-[acyl-carrier protein] reductase I: 137956136.
* (9Z,12Z,15Z)-Octadecatrienoic acid <=> 9(S)-HPOT. (9Z,12Z,15Z)-Octadecatrienoic acid + Oxygen <=> 9(S)-HPOT (R07864, EC 1.13.11.12). Catalysed by lipoxygenase: 137940262, 137944301, 137955484.
* 9(S)-HPOT <=> 9,10-EOT. 9(S)-HPOT <=> 9,10-EOT + H2O (R07865, EC 4.2.1.92). Catalysed by hydroperoxide dehydratase: 137951743.
* 9(S)-HPOT <=> 3,6-Nonadienal + 9-Oxononanoic acid. 9(S)-HPOT <=> 9-Oxononanoic acid + 3,6-Nonadienal (R07868). Catalysed by hydroperoxide lyase: 137963876.
* (9Z,12Z,15Z)-Octadecatrienoic acid <=> 2(R)-HPOT. (9Z,12Z,15Z)-Octadecatrienoic acid + Oxygen <=> 2(R)-HPOT (R12775, EC 1.13.11.92). Catalysed by fatty acid alpha-dioxygenase: 137953198.
* 13(S)-HPOT <=> 3-Hexenal + 12-Oxo-9(Z)-dodecenoic acid. 13(S)-HPOT <=> 12-Oxo-9(Z)-dodecenoic acid + 3-Hexenal (R07870). Catalysed by hydroperoxide lyase: 137963876.
* 3-Hexenal <=> 3-Hexenol. 3-Hexenal + NADH + H+ <=> 3-Hexenol + NAD+ (R10783, EC 1.1.1.1). Catalysed by alcohol dehydrogenase class-P: 137945245.
* Mandelonitrile <=> Hydrogen cyanide. Mandelonitrile <=> Hydrogen cyanide + Benzaldehyde (R01767, EC 4.1.2.10). Catalysed by (R)-mandelonitrile lyase: 137950614.
* L-Cysteine + Hydrogen cyanide <=> 3-Cyano-L-alanine. L-Cysteine + Hydrogen cyanide <=> Hydrogen sulfide + 3-Cyano-L-alanine (R03524, EC 4.4.1.9). Catalysed by L-3-cyanoalanine synthase/ cysteine synthase: 137938600.
* 3-Cyano-L-alanine <=> L-Aspartate. 3-Cyano-L-alanine + 2 H2O <=> L-Aspartate + Ammonia (R00486, EC 3.5.5.4). Catalysed by beta-cyano-L-alanine hydratase/nitrilase: 137959009.
* L-Aspartate <=> Oxaloacetate. L-Aspartate + 2-Oxoglutarate <=> Oxaloacetate + L-Glutamate (R00355, EC 2.6.1.1). Catalysed by aspartate aminotransferase, chloroplastic: 137945457; aspartate aminotransferase, cytoplasmic: 137950096; aspartate aminotransferase, mitochondrial: 137961962.
* Oxaloacetate <=> Phosphoenolpyruvate. ATP + Oxaloacetate <=> ADP + Phosphoenolpyruvate + CO2 (R00341, EC 4.1.1.49). Catalysed by phosphoenolpyruvate carboxykinase (ATP): 137953733.
* Pyruvate <=> Phosphoenolpyruvate. ATP + Pyruvate <=> ADP + Phosphoenolpyruvate (R00200, EC 2.7.1.40). Catalysed by pyruvate kinase: 137934722.
* Pyruvate <=> Acetyl-CoA. Pyruvate + CoA + NAD+ <=> Acetyl-CoA + CO2 + NADH + H+ (R00209, EC 1.2.1.104). Catalysed by pyruvate dehydrogenase E1 component subunit alpha: 137934498, 137948787; dihydrolipoyl dehydrogenase: 137958801; pyruvate dehydrogenase E2 component (dihydrolipoyllysine-residue acetyltransferase): 137958371.
* Caffeate <=> Caffeoyl-CoA. ATP + Caffeate + CoA <=> AMP + Diphosphate + Caffeoyl-CoA (R01943, EC 6.2.1.12). Catalysed by 4-coumarate--CoA ligase: 137957969.
* Caffeate <=> Ferulate. S-Adenosyl-L-methionine + Caffeate <=> S-Adenosyl-L-homocysteine + Ferulate (R03366, EC 2.1.1.68). Catalysed by caffeic acid 3-O-methyltransferase / acetylserotonin O-methyltransferase / flavone 3'-O-methyltransferase: 137948087.
* Ferulate <=> Feruloyl-CoA. ATP + Ferulate + CoA <=> AMP + Diphosphate + Feruloyl-CoA (R02194, EC 6.2.1.12). Catalysed by 4-coumarate--CoA ligase: 137957969.
* 5-Hydroxyferuloyl-CoA <=> 5-Hydroxyconiferaldehyde. 5-Hydroxyferuloyl-CoA + NADPH + H+ <=> 5-Hydroxyconiferaldehyde + CoA + NADP+ (R06569, EC 1.2.1.44). Catalysed by cinnamoyl-CoA reductase: 137936279.
* 5-Hydroxyconiferaldehyde <=> 5-Hydroxyconiferyl alcohol. 5-Hydroxyconiferaldehyde + NADPH + H+ <=> 5-Hydroxyconiferyl alcohol + NADP+ (R06570, EC 1.1.1.195). Catalysed by cinnamyl-alcohol dehydrogenase: 137952393.
* 5-Hydroxyconiferyl alcohol <=> Sinapyl alcohol. 5-Hydroxyconiferyl alcohol + S-Adenosyl-L-methionine <=> Sinapyl alcohol + S-Adenosyl-L-homocysteine (R06577, EC 2.1.1.68). Catalysed by caffeic acid 3-O-methyltransferase / acetylserotonin O-methyltransferase / flavone 3'-O-methyltransferase: 137948087.
* Sinapyl alcohol <=> Syringyl lignin (R03919, EC 1.11.1.7). Catalysed by peroxidase: 137940535, 137940543, 137956363, 137960240, 137961218, 137965408, 137967177; peroxiredoxin 6: 137957259.
* Scopoletin <=> Scopolin. UDP-glucose + Scopoletin <=> UDP + Scopolin (R03594, EC 2.4.1.128). Catalysed by scopoletin glucosyltransferase: 137953588.
* Scopoletin <=> Fraxetin. Scopoletin + 2-Oxoglutarate + Oxygen <=> Fraxetin + Succinate + CO2 (R12222, EC 1.14.11.60). Catalysed by scopoletin 8-hydroxylase: 137943763.
* Ferulate <=> 5-Hydroxyferulic acid. Ferulate + NADPH + H+ + Oxygen <=> 5-Hydroxyferulic acid + NADP+ + H2O (R07440, EC 1.14.13.-). Catalysed by ferulate-5-hydroxylase: 137938913.
* 5-Hydroxyferulic acid <=> Sinapate. S-Adenosyl-L-methionine + 5-Hydroxyferulic acid <=> S-Adenosyl-L-homocysteine + Sinapate (R02379, EC 2.1.1.68). Catalysed by caffeic acid 3-O-methyltransferase / acetylserotonin O-methyltransferase / flavone 3'-O-methyltransferase: 137948087.
* Sinapate <=> Sinapoyl-CoA. ATP + Sinapate + CoA <=> AMP + Diphosphate + Sinapoyl-CoA (R02221, EC 6.2.1.12). Catalysed by 4-coumarate--CoA ligase: 137957969.
* 5-Hydroxyferulic acid <=> 5-Hydroxyferuloyl-CoA. 5-Hydroxyferulic acid + CoA + ATP <=> 5-Hydroxyferuloyl-CoA + AMP + Diphosphate (R06583, EC 6.2.1.12). Catalysed by 4-coumarate--CoA ligase: 137957969.
* L-Tyrosine <=> 3,4-Dihydroxy-L-phenylalanine. Oxygen + 2 L-Tyrosine <=> 2 3,4-Dihydroxy-L-phenylalanine (R00031, EC 1.10.3.1). Catalysed by polyphenol oxidase: 137943162, 137951246, 137952669.
* (S)-Norlaudanosoline <=> (S)-6-O-Methylnorlaudanosoline. S-Adenosyl-L-methionine + (S)-Norlaudanosoline <=> S-Adenosyl-L-homocysteine + (S)-6-O-Methylnorlaudanosoline (R05214, EC 2.1.1.128). Catalysed by (RS)-norcoclaurine 6-O-methyltransferase: 137942562, 137943742, 137943766, 137957057, 137957072.
* (S)-6-O-Methylnorlaudanosoline <=> (S)-Norreticuline. S-Adenosyl-L-methionine + (S)-6-O-Methylnorlaudanosoline <=> S-Adenosyl-L-homocysteine + (S)-Norreticuline (R05212, EC 2.1.1.116). Catalysed by 3'-hydroxy-N-methyl-(S)-coclaurine 4'-O-methyltransferase: 137962104.
* Dopamine <=> 3,4-Dihydroxyphenylacetaldehyde. Dopamine + H2O + Oxygen <=> 3,4-Dihydroxyphenylacetaldehyde + Ammonia + Hydrogen peroxide (R04300, EC 1.4.3.21). Catalysed by primary-amine oxidase: 137946832, 137948295, 137954502, 137967107.
* L-Tyrosine <=> 3-(4-Hydroxyphenyl)pyruvate. L-Tyrosine + 2-Oxoglutarate <=> 3-(4-Hydroxyphenyl)pyruvate + L-Glutamate (R00734, EC 2.6.1.1, 2.6.1.9). Catalysed by aspartate aminotransferase, chloroplastic: 137945457; histidinol-phosphate aminotransferase: 137955679; aspartate aminotransferase, cytoplasmic: 137950096; aspartate aminotransferase, mitochondrial: 137961962; bifunctional aspartate aminotransferase and glutamate/aspartate-prephenate aminotransferase: 137936519.
* Links L-Tyrosine and (E)-4-Hydroxyphenylacetaldoxime. L-Tyrosine + 2 Oxygen + 2 [Reduced NADPH---hemoprotein reductase] <=> (E)-4-Hydroxyphenylacetaldehyde oxime + 2 [Oxidized NADPH---hemoprotein reductase] + 3 H2O + CO2 (R10671, EC 1.14.14.36). Catalysed by tyrosine N-monooxygenase: 137966491.
* Caffeic aldehyde <=> Caffeoyl-CoA. Caffeic aldehyde + CoA + NADP+ <=> Caffeoyl-CoA + NADPH + H+ (R01941, EC 1.2.1.44). Catalysed by cinnamoyl-CoA reductase: 137936279.
* Caffeyl alcohol <=> Coniferyl alcohol. Caffeyl alcohol + S-Adenosyl-L-methionine <=> Coniferyl alcohol + S-Adenosyl-L-homocysteine (R06575, EC 2.1.1.68). Catalysed by caffeic acid 3-O-methyltransferase / acetylserotonin O-methyltransferase / flavone 3'-O-methyltransferase: 137948087.
* Coniferyl alcohol <=> Guaiacyl lignin (R02596, EC 1.11.1.7). Catalysed by peroxidase: 137940535, 137940543, 137956363, 137960240, 137961218, 137965408, 137967177; peroxiredoxin 6: 137957259.
* Coniferyl alcohol <=> 5-Hydroxyconiferyl alcohol. Coniferyl alcohol + NADPH + H+ + Oxygen <=> 5-Hydroxyconiferyl alcohol + NADP+ + H2O (R06573, EC 1.14.13.-). Catalysed by ferulate-5-hydroxylase: 137938913.
* Caffeic aldehyde <=> Coniferyl aldehyde. Caffeic aldehyde + S-Adenosyl-L-methionine <=> Coniferyl aldehyde + S-Adenosyl-L-homocysteine (R06574, EC 2.1.1.68). Catalysed by caffeic acid 3-O-methyltransferase / acetylserotonin O-methyltransferase / flavone 3'-O-methyltransferase: 137948087.
* 4-Coumaryl alcohol <=> p-Hydroxyphenyl lignin (R04007, EC 1.11.1.7). Catalysed by peroxidase: 137940535, 137940543, 137956363, 137960240, 137961218, 137965408, 137967177; peroxiredoxin 6: 137957259.
* 5-O-Caffeoylshikimic acid <=> Caffeate. 5-O-Caffeoylshikimic acid + H2O <=> Caffeate + Shikimate (R10701, EC 3.1.1.-). Catalysed by caffeoylshikimate esterase: 137936083, 137945609, 137950658, 137965364.
* Sinapoyl aldehyde <=> Sinapoyl-CoA. Sinapoyl aldehyde + CoA + NADP+ <=> Sinapoyl-CoA + NADPH + H+ (R02220, EC 1.2.1.44). Catalysed by cinnamoyl-CoA reductase: 137936279.
* ent-7alpha-Hydroxykaur-16-en-19-oic acid <=> 6beta,7beta-Dihydroxykaurenoic acid. ent-7alpha-Hydroxykaur-16-en-19-oic acid + [Reduced NADPH---hemoprotein reductase] + Oxygen <=> 6beta,7beta-Dihydroxykaurenoic acid + [Oxidized NADPH---hemoprotein reductase] + H2O (R06296, EC 1.14.14.107). Catalysed by ent-kaurenoic acid monooxygenase: 137967171.
* all-trans-Neurosporene <=> beta-Zeacarotene (R04801, EC 5.5.1.19). Catalysed by lycopene beta-cyclase: 137960616.
* Dimethylallyl diphosphate <=> tRNA containing 6-isopentenyladenosine. Dimethylallyl diphosphate + tRNA adenine <=> Diphosphate + tRNA containing 6-isopentenyladenosine (R01122, EC 2.5.1.75). Catalysed by tRNA dimethylallyltransferase: 137960932.
* cis-Zeatin <=> O-beta-D-Glucopyranosyl-cis-zeatin. UDP-glucose + cis-Zeatin <=> UDP + O-beta-D-Glucopyranosyl-cis-zeatin (R07260, EC 2.4.1.215). Catalysed by cis-zeatin O-glucosyltransferase: 137934903.
* Dimethylallyl diphosphate <=> N6-(delta2-Isopentenyl)-adenosine 5'-monophosphate. Dimethylallyl diphosphate + AMP <=> Diphosphate + N6-(delta2-Isopentenyl)-adenosine 5'-monophosphate (R04038, EC 2.5.1.27). Catalysed by adenylate dimethylallyltransferase (cytokinin synthase): 137940841, 137957223, 137957268.
* N6-(delta2-Isopentenyl)-adenosine 5'-monophosphate <=> trans-Zeatin riboside monophosphate. N6-(delta2-Isopentenyl)-adenosine 5'-monophosphate + [Reduced NADPH---hemoprotein reductase] + Oxygen <=> trans-Zeatin riboside monophosphate + [Oxidized NADPH---hemoprotein reductase] + H2O (R08055). Catalysed by cytokinin trans-hydroxylase: 137957081.
* N6-(Delta2-Isopentenyl)-adenine <=> Adenine. N6-(Delta2-Isopentenyl)-adenine + H2O + Acceptor <=> Adenine + 3-Methyl-2-butenal + Reduced acceptor (R05708, EC 1.5.99.12). Catalysed by cytokinin dehydrogenase: 137944196.
* Dimethylallyl diphosphate <=> Isopentenyladenosine-5'-triphosphate. Dimethylallyl diphosphate + ATP <=> Isopentenyladenosine-5'-triphosphate + Diphosphate (R08051, EC 2.5.1.112). Catalysed by adenylate dimethylallyltransferase (cytokinin synthase): 137940841, 137957223, 137957268.
* Isopentenyladenosine-5'-triphosphate <=> trans-Zeatin riboside triphosphate. Isopentenyladenosine-5'-triphosphate + [Reduced NADPH---hemoprotein reductase] + Oxygen <=> trans-Zeatin riboside triphosphate + [Oxidized NADPH---hemoprotein reductase] + H2O (R08053). Catalysed by cytokinin trans-hydroxylase: 137957081.
* Dimethylallyl diphosphate <=> 1-Hydroxy-2-methyl-2-butenyl 4-diphosphate. Dimethylallyl diphosphate + 2 Oxidized ferredoxin + H2O <=> 1-Hydroxy-2-methyl-2-butenyl 4-diphosphate + 2 Reduced ferredoxin + 2 H+ (R08210, EC 1.17.7.4). Catalysed by 4-hydroxy-3-methylbut-2-en-1-yl diphosphate reductase: 137951424.
* 2-Oxoglutarate <=> Succinyl-CoA. 2-Oxoglutarate + CoA + NAD+ <=> Succinyl-CoA + CO2 + NADH + H+ (R08549, EC 1.2.1.105). Catalysed by 2-oxoglutarate dehydrogenase E1 component: 137936425; dihydrolipoyl dehydrogenase: 137958801.
* L-Glutamate <=> L-Glutamyl 5-phosphate. ATP + L-Glutamate <=> ADP + L-Glutamyl 5-phosphate (R00239, EC 2.7.2.11). Catalysed by delta-1-pyrroline-5-carboxylate synthetase: 137942044.
* L-Glutamate <=> N-Acetyl-L-glutamate. Acetyl-CoA + L-Glutamate <=> CoA + N-Acetyl-L-glutamate (R00259, EC 2.3.1.1). Catalysed by amino-acid N-acetyltransferase: 137953191.
* N-Acetyl-L-glutamate <=> N-Acetyl-L-glutamate 5-phosphate. ATP + N-Acetyl-L-glutamate <=> ADP + N-Acetyl-L-glutamate 5-phosphate (R02649, EC 2.7.2.8). Catalysed by acetylglutamate kinase: 137959273.
* Protoporphyrin <=> Magnesium protoporphyrin. ATP + Protoporphyrin + Magnesium cation + H2O <=> ADP + Orthophosphate + Magnesium protoporphyrin + 2 H+ (R03877, EC 6.6.1.1). Catalysed by magnesium chelatase subunit H: 137955302; magnesium chelatase subunit D: 137955560; magnesium chelatase subunit I: 137951371.
* Magnesium protoporphyrin <=> Magnesium protoporphyrin monomethyl ester. S-Adenosyl-L-methionine + Magnesium protoporphyrin <=> S-Adenosyl-L-homocysteine + Magnesium protoporphyrin monomethyl ester (R04237, EC 2.1.1.11). Catalysed by magnesium-protoporphyrin O-methyltransferase: 137934592.
* Magnesium protoporphyrin monomethyl ester <=> 13(1)-Hydroxy-magnesium-protoporphyrin IX 13-monomethyl ester. Magnesium protoporphyrin monomethyl ester + NADPH + H+ + Oxygen <=> 13(1)-Hydroxy-magnesium-protoporphyrin IX 13-monomethyl ester + NADP+ + H2O (R06265, EC 1.14.13.81). Catalysed by magnesium-protoporphyrin IX monomethyl ester (oxidative) cyclase: 137957247.
* 13(1)-Hydroxy-magnesium-protoporphyrin IX 13-monomethyl ester <=> 13(1)-Oxo-magnesium-protoporphyrin IX 13-monomethyl ester. 13(1)-Hydroxy-magnesium-protoporphyrin IX 13-monomethyl ester + NADPH + H+ + Oxygen <=> 13(1)-Oxo-magnesium-protoporphyrin IX 13-monomethyl ester + NADP+ + 2 H2O (R06266, EC 1.14.13.81). Catalysed by magnesium-protoporphyrin IX monomethyl ester (oxidative) cyclase: 137957247.
* 13(1)-Oxo-magnesium-protoporphyrin IX 13-monomethyl ester <=> Divinylprotochlorophyllide. 13(1)-Oxo-magnesium-protoporphyrin IX 13-monomethyl ester + NADPH + H+ + Oxygen <=> Divinylprotochlorophyllide + NADP+ + 2 H2O (R06267, EC 1.14.13.81). Catalysed by magnesium-protoporphyrin IX monomethyl ester (oxidative) cyclase: 137957247.
* Heme <=> Heme O. Heme + H2O + trans,trans-Farnesyl diphosphate <=> Heme O + Diphosphate (R07411, EC 2.5.1.141). Catalysed by heme o synthase: 137950361.
* Heme O <=> Heme A. Heme O + H2O + 2 Acceptor <=> Heme A + 2 Reduced acceptor (R07412, EC 1.17.99.9). Catalysed by heme a synthase: 137941924.
* Heme <=> Biliverdin. Heme + 6 Reduced ferredoxin + 3 Oxygen + 6 H+ <=> Biliverdin + Fe2+ + CO + 6 Oxidized ferredoxin + 3 H2O (R11579, EC 1.14.15.20). Catalysed by heme oxygenase (biliverdin-producing, ferredoxin): 137941408.
* 3-Phospho-D-glycerate <=> 3-Phospho-D-glyceroyl phosphate. ATP + 3-Phospho-D-glycerate <=> ADP + 3-Phospho-D-glyceroyl phosphate (R01512, EC 2.7.2.3). Catalysed by phosphoglycerate kinase: 137951463.
* L-Serine <=> O-Phospho-L-serine. O-Phospho-L-serine + H2O <=> L-Serine + Orthophosphate (R00582, EC 3.1.3.3). Catalysed by phosphoserine phosphatase: 137951591.
* O-Phospho-L-serine <=> 3-Phosphonooxypyruvate. O-Phospho-L-serine + 2-Oxoglutarate <=> 3-Phosphonooxypyruvate + L-Glutamate (R04173, EC 2.6.1.52). Catalysed by phosphoserine aminotransferase: 137960371.
* 2-Oxo-5-methylthiopentanoic acid <=> Homomethionine. 2-Oxo-5-methylthiopentanoic acid + L-Amino acid <=> Homomethionine + 2-Oxo acid (R08622, EC 2.6.1.-). Catalysed by branched-chain amino acid aminotransferase: 137951358, 137962622.
* 2-Phospho-D-glycerate <=> Phosphoenolpyruvate. 2-Phospho-D-glycerate <=> Phosphoenolpyruvate + H2O (R00658, EC 4.2.1.11). Catalysed by enolase 1/2/3: 137933900, 137936074, 137942183, 137952348.
* 2-Phospho-D-glycerate <=> 3-Phospho-D-glycerate (R01518, EC 5.4.2.11). Catalysed by 2,3-bisphosphoglycerate-dependent phosphoglycerate mutase: 137941576.
* Ammonia <=> L-Glutamine. L-Glutamine + H2O <=> L-Glutamate + Ammonia (R00256, EC 6.3.5.5). Catalysed by carbamoyl-phosphate synthase large subunit: 137952980.
* L-Proline <=> (S)-1-Pyrroline-5-carboxylate. L-Proline + NAD+ <=> (S)-1-Pyrroline-5-carboxylate + NADH + H+ (R01248, EC 1.5.1.2). Catalysed by pyrroline-5-carboxylate reductase: 137955446.
* L-Proline <=> (S)-1-Pyrroline-5-carboxylate. L-Proline + NADP+ <=> (S)-1-Pyrroline-5-carboxylate + NADPH + H+ (R01251, EC 1.5.1.2). Catalysed by pyrroline-5-carboxylate reductase: 137955446.
* L-Proline <=> (S)-1-Pyrroline-5-carboxylate. L-Proline + Quinone <=> (S)-1-Pyrroline-5-carboxylate + Hydroquinone (R01253, EC 1.5.5.2). Catalysed by proline dehydrogenase: 137937615.
